Lactobacillus manihotivorans DSM 13343 = JCM 12514 (Tjmoutinho/Lactobacillus): superpathway of chorismate metabolism
Organism: Lacticaseibacillus manihotivorans DSM 13343 = JCM 12514
3 reactions and 1 gene.
The model file names no subsystems; reactions are grouped by the subsystem or pathway that their identifiers have in BiGG, VMH, KEGG or MetaCyc, so a group may be only a fragment of its pathway.

1. GTP 7,8-8,9-dihydrolase (rxn00299_c), EC 3.5.4.16
   H2O + GTP → Formate + H+ + 7,8-Dihydroneopterin 3'-triphosphate  (cytosol)
   Genes: 1423769_._4_._peg_._805

2. 1,4-dihydroxy-2-naphthoate octaprenyltransferase (rxn08333_c), EC 2.5.1.74
   1-4-Dihydroxy-2-naphthoate + Farnesylfarnesylgeraniol → CO2 + PPi + 2-Demethylmenaquinol 8  (cytosol)

3. S-adenosylmethione:2-demthylmenaquinole methyltransferase (menaquinone 8) (rxn08130_c), EC 2.1.1.163
   S-Adenosyl-L-methionine + 2-Demethylmenaquinol 8 → S-Adenosyl-homocysteine + H+ + Menaquinol 8  (cytosol)